One subsystem of KBase model GCF_000196275.1, a genome-scale metabolic model of Deinococcus geothermalis DSM 11300: 8 reactions and 6 genes.
The model file names no subsystems; reactions are grouped by the subsystem or pathway that their identifiers have in BiGG, VMH, KEGG or MetaCyc, so a group may be only a fragment of its pathway.

reaction | equation | compartment | EC | gene rule | PMID
D-erythrose 4-phosphate:NAD+ oxidoreductase | H2O + NAD + D-Erythrose4-phosphate → NADH + 2 H+ + 4-Phosphoerythronate | cytosol | 1.2.1.72 | DGEO_RS08350 | -
ATP:pyridoxal 5'-phosphotransferase | ATP + Pyridoxal ⇌ ADP + Pyridoxal phosphate + H+ | cytosol | 2.7.1.35 | DGEO_RS03315 | -
O-Phospho-4-hydroxy-L-threonine phospho-lyase (adding water) | H2O + 4-(Phosphonooxy)-threonine → Phosphate + 4-Hydroxy-L-threonine | cytosol | 4.2.3.1 | DGEO_RS14095 | -
ATP:pyridoxine 5'-phosphotransferase | ATP + Pyridoxol ⇌ ADP + H+ + Pyridoxine phosphate | cytosol | 2.7.1.-, 2.7.1.35 | DGEO_RS03315 | -
Pyridoxine 5-phosphate:oxygen oxidoreductase (deaminating) | O2 + Pyridoxine phosphate → Pyridoxal phosphate + H2O2 | cytosol | 1.4.3.5 | DGEO_RS04885 | -
ATP:pyridoxal 5'-phosphotransferase | ATP + PM ⇌ ADP + H+ + Pyridoxamine phosphate | cytosol | 2.7.1.35 | DGEO_RS03315 | -
Pyridoxamine-5'-phosphate:oxygen oxidoreductase (deaminating) | H2O + O2 + Pyridoxamine phosphate → NH3 + Pyridoxal phosphate + H2O2 | cytosol | 1.4.3.5 | DGEO_RS04885 | -
Pyridoxal 5-phosphate synthase | L-Glutamine + Glyceraldehyde3-phosphate + D-Ribulose5-phosphate → 3 H2O + Phosphate + Pyridoxal phosphate + L-Glutamate + H+ | cytosol | - | DGEO_RS08220 or DGEO_RS08215 | -

Subsystem: Vitamin B6 metabolism